AGORA2 Lactobacillus rhamnosus R0011: Glyoxylate and dicarboxylate metabolism
Organism: Lactobacillus rhamnosus R0011
8 reactions and 11 genes.
Reactions are grouped by the subsystem they have in other AGORA2 strains.

reaction | equation | compartment | EC | gene rule | PMID
Glycoaldehyde:CO2 ligase | CO2 + glycolaldehyde -> H+ + 3-hydroxypyruvate | cytoplasm | 4.1.1.40 | R0011_RS11855 or R0011_RS11850 or R0011_RS11325 or WP_005709989.1 | -
hydroxypyruvate isomerase | 3-hydroxypyruvate <-> 2-Hydroxy-3-oxopropanoate | cytoplasm | 5.3.1.22 | lacB or lacA | -
tartronate semialdehyde reductase irreversible | 2-Hydroxy-3-oxopropanoate + H+ + NADH -> D-glycerate + NAD+ | cytoplasm | - | R0011_RS05855 or R0011_RS05855 | -
Glycerate Kinase | ATP + D-glycerate -> D-Glycerate 2-phosphate + ADP + H+ | cytoplasm | 2.7.1.165, 2.7.1.31 | R0011_RS04580 or WP_005684209.1 | -
tartronate semialdehyde reductase, NADP | 2-Hydroxy-3-oxopropanoate + H+ + NADPH <-> D-glycerate + NADP+ | cytoplasm | 1.1.1.60 | R0011_RS05855 or R0011_RS05855 | -
Glycolate dehydrogenase (NAD) | glyoxylate + H+ + NADH -> glycolate + NAD+ | cytoplasm | 1.1.1.26 | (R0011_RS06105 and R0011_RS06105) or R0011_RS06105 | -
Glycolate Dehydrogenase (NADP) | glyoxylate + H+ + NADPH -> glycolate + NADP+ | cytoplasm | 1.1.1.79 | R0011_RS06105 and R0011_RS06105 | -
Phosphoglycolate Phosphatase | 2-phosphonatoglycolate(3-) + H2O -> glycolate + phosphate | cytoplasm | 3.1.3.18 | R0011_RS03950 | -

Genes: R0011_RS11855, R0011_RS11850, R0011_RS11325, WP_005709989.1, R0011_RS04580, WP_005684209.1, R0011_RS06105, lacB, lacA, R0011_RS03950, R0011_RS05855